One subsystem of NT5046 (franciscozorrilla/melanie_screen_GEMs), a genome-scale metabolic model of an organism or community that the file does not name: 12 reactions and 8 genes.
The model file names no subsystems; reactions are grouped by the subsystem or pathway that their identifiers have in BiGG, VMH, KEGG or MetaCyc, so a group may be only a fragment of its pathway.

- ATP + CO2 + Ammonium <-> ADP + Carbamoyl phosphate + 2 H+ in the cytosol. Carbamate kinase (EC 2.7.2.2), encoded by NZ_CP027002_1_3166.
- H+ + NADH + 2 Nitric oxide -> H2O + Nitrous oxide + NAD+ in the cytosol. NADH:flavorubredoxin oxidoreductase (EC 1.7.1.14), encoded by NZ_CP027002_1_1389.
- H+ + Nitrous oxide + NADH -> H2O + NAD+ + Nitrogen in the cytosol. Nitrous oxide reductase (nadh) (EC 1.7.99.6), no gene assigned.
- 16 ATP + 16 H2O + 4 Ferredoxin (reduced form 4:2) + Nitrogen -> 16 ADP + 6 H+ + H2 + 2 Ammonium + 16 Phosphate + 4 Ferredoxin (oxidized form 4:2) in the cytosol. Nitrogenase, encoded by NZ_CP027002_1_2623.
- Ubiquinol-8 [cytosol] + Nitrate [periplasm] -> Ubiquinone-8 [cytosol] + H2O [periplasm] + Nitrite [periplasm]. Nitrate reductase (Ubiquinol-8), encoded by NZ_CP027002_1_376.
- 3 Menaquinol 8 [cytosol] + 2 H+ [periplasm] + Nitrite [periplasm] -> 3 Menaquinone 8 [cytosol] + 2 H2O [periplasm] + Ammonium [periplasm]. Nitrite Reductase (Menaquinole-8, periplasm), no gene assigned.
- NADH + 2 Nitric oxide + 2 O2 -> H+ + NAD+ + 2 Nitrate in the cytosol. Nitric oxide dioxygenase (EC 1.14.12.17), no gene assigned.
- NADPH + 2 Nitric oxide + 2 O2 -> H+ + NADP+ + 2 Nitrate in the cytosol. Nitric oxide dioxygenase (EC 1.14.12.17), no gene assigned.
- 2 H+ + 2 Nitric oxide + 2 Rubredoxin reduced -> H2O + Nitrous oxide + 2 Rubredoxin oxidized in the cytosol. Nitric oxide reductase (rubredoxin), encoded by NZ_CP027002_1_2240 or NZ_CP027002_1_3035.
- 8 H+ + Nitrite + 6 Reduced ferredoxin -> 2 H2O + Ammonium + 6 Oxidized ferredoxin in the cytosol. Ferredoxin-Nitrite Reductase (EC 1.7.7.1), encoded by NZ_CP027002_1_3415.
- 4 H+ + 3 NADH + Nitrite -> H2O + 3 NAD+ + Ammonium hydroxide in the cytosol. Nitrite reductase (NADH), encoded by NZ_CP027002_1_3431.
- 4 H+ + 3 NADPH + Nitrite -> H2O + 3 NADP+ + Ammonium hydroxide in the cytosol. Nitrite reductase (NADPH) (EC 1.7.1.4), encoded by NZ_CP027002_1_3431.

Subsystem: Nitrogen metabolism